Organism: Rattus norvegicus
Category: Metabolic

Steps:
1. NADH + Dihydroxyacetone phosphate + Hydrogen Ion => NAD + Glycerol 3-phosphate; enzyme: Glycerol-3-phosphate dehydrogenase [NAD(+)], cytoplasmic (Gpd1l)
2. Linoleoyl-CoA + Glycerol 3-phosphate => Coenzyme A + LPA(18:2(9Z,12Z)/0:0); enzyme: Glycerol-3-phosphate acyltransferase 2, mitochondrial (Gpat2)
3. Transport: LPA(18:2(9Z,12Z)/0:0) [Mitochondrial Outer Membrane] => LPA(18:2(9Z,12Z)/0:0) [Endoplasmic Reticulum Membrane]
4. Linoleoyl-CoA + LPA(18:2(9Z,12Z)/0:0) => Coenzyme A + PA(18:2(9Z,12Z)/18:2(9Z,12Z)); enzyme: 1-acylglycerol-3-phosphate O-acyltransferase 1
5. Water + PA(18:2(9Z,12Z)/18:2(9Z,12Z)) => DG(18:2(9Z,12Z)/18:2(9Z,12Z)/0:0) + Phosphate; enzyme: Lipin 2
6. DG(18:2(9Z,12Z)/18:2(9Z,12Z)/0:0) + gamma-Linolenoyl-CoA => Coenzyme A + TG(18:2(9Z,12Z)/18:2(9Z,12Z)/18:3(6Z,9Z,12Z))[iso3]; enzyme: Diacylglycerol O-acyltransferase (Dgat1)

Linked pathways:
Glycolysis via Dihydroxyacetone phosphate

Proteins:
Glycerol-3-phosphate dehydrogenase [NAD(+)] (Gpd1l, D3ZAP9); Glycerol-3-phosphate acyltransferase 2, mitochondrial (Gpat2, D3ZI76); 1-acylglycerol-3-phosphate O-acyltransferase 1; Lipin 2; Diacylglycerol O-acyltransferase 1 (Dgat1, Q9ERM3)

Metabolites:
Coenzyme A; DG(18:2(9Z,12Z)/18:2(9Z,12Z)/0:0); Dihydroxyacetone phosphate; Glycerol 3-phosphate; Hydrogen Ion; LPA(18:2(9Z,12Z)/0:0); Linoleoyl-CoA; NAD; NADH; PA(18:2(9Z,12Z)/18:2(9Z,12Z)); Phosphate; TG(18:2(9Z,12Z)/18:2(9Z,12Z)/18:3(6Z,9Z,12Z))[iso3]; Water; gamma-Linolenoyl-CoA

Description:
A triglyceride (TG, triacylglycerol, TAG, or triacylglyceride) is an ester derived from glycerol and three fatty acids. Triglycerides are the main constituents of body fat in humans and other animals, as well as vegetable fat. They are also present in the blood to enable the bidirectional transference of adipose fat and blood glucose from the liver, and are a major component of human skin oils (Wikipedia). De novo biosynthesis of triglycerides is also known as the phosphatidic acid pathway, and it is mainly associated with the liver and adipose tissue. All membrane-localized enzymes are coloured dark green in the image. First, dihydroxyacetone phosphate (or glycerone phosphate) from glycolysis is used by the cytosolic enzyme glycerol-3-phosphate dehydrogenase [NAD(+)] to synthesize sn-glycerol 3-phosphate. Second, the mitochondrial outer membrane enzyme glycerol-3-phosphate acyltransferase esterifies an acyl-group to the sn-1 position of sn-glycerol 3-phosphate to form 1-acyl-sn-glycerol 3-phosphate (lysophosphatidic acid or LPA). The next three steps are localized to the endoplasmic reticulum membrane. The enzyme 1-acyl-sn-glycerol-3-phosphate acyltransferase converts LPA into phosphatidic acid (1,2-diacyl-sn-glycerol 3-phosphate) by esterifying an acyl-group to the sn-2 position of the glycerol backbone. Next, magnesium-dependent phosphatidate phosphatase catalyzes the conversion of phosphatidic acid into diacylglycerol. Last, the enzyme diacylglycerol O-acyltransferase synthesizes triacylglycerol from diacylglycerol and a fatty acyl-CoA.

Pathway: De Novo Triacylglycerol Biosynthesis TG(18:2(9Z,12Z)/18:2(9Z,12Z)/18:3(6Z,9Z,12Z)) (SMP0090652, PW091672)